One subsystem of SRR9219961.asm1 (Gibbons-Lab/2021_microbiome_course_data), a genome-scale metabolic model of an organism or community that the file does not name: 14 reactions and 11 genes.
The model file names no subsystems; reactions are grouped by the subsystem or pathway that their identifiers have in BiGG, VMH, KEGG or MetaCyc, so a group may be only a fragment of its pathway.

- 3-Oxooctadecanoyl-CoA + CoA ⇌ Acetyl-CoA + Palmitoyl-CoA (n-C16:0CoA) in the cytosol. Acetyl-CoA acyltransferase (hexadecanoyl-CoA), (r), encoded by k141_97_1.
- 2 Acetyl-CoA ⇌ Acetoacetyl-CoA + CoA in the cytosol. Acetyl-CoA C-acetyltransferase (EC 2.3.1.9), encoded by k141_97_1.
- Acetyl-CoA + Butanoyl-CoA ⇌ 3-Oxohexanoyl-CoA + CoA in the cytosol. Acetyl-CoA C-acyltransferase (butanoyl-CoA) (r) (EC 2.3.1.16, 2.3.1.9), encoded by k141_97_1.
- Acetyl-CoA + Hexanoyl-CoA (n-C6:0CoA) ⇌ 3-Oxooctanoyl-CoA + CoA in the cytosol. Acetyl-CoA C-acyltransferase (hexanoyl-CoA) (r) (EC 2.3.1.9), encoded by k141_97_1.
- Acetyl-CoA + Octanoyl-CoA (n-C8:0CoA) ⇌ 3-Oxodecanoyl-CoA + CoA in the cytosol. Acetyl-CoA C-acyltransferase (octanoyl-CoA) (r) (EC 2.3.1.16, 2.3.1.9), encoded by k141_97_1.
- Acetyl-CoA + Decanoyl-CoA (n-C10:0CoA) ⇌ 3-Oxododecanoyl-CoA + CoA in the cytosol. Acetyl-CoA C-acyltransferase (decanoyl-CoA) (r) (EC 2.3.1.9), encoded by k141_97_1.
- Acetyl-CoA + Dodecanoyl-CoA (n-C12:0CoA) ⇌ 3-Oxotetradecanoyl-CoA + CoA in the cytosol. Acetyl-CoA C-acyltransferase (dodecanoyl-CoA) (r) (EC 2.3.1.16, 2.3.1.9), encoded by k141_97_1.
- Acetyl-CoA + Tetradecanoyl-CoA (n-C14:0CoA) ⇌ 3-Oxohexadecanoyl-CoA + CoA in the cytosol. Acetyl-CoA C-acyltransferase (tetradecanoyl-CoA) (r) (EC 2.3.1.155, 2.3.1.16, 2.3.1.9), encoded by k141_97_1.
- Acetyl-CoA + ATP + Bicarbonate → ADP + H+ + Malonyl CoA + Phosphate in the cytosol. Acetyl-CoA carboxylase (EC 6.4.1.2), encoded by k141_124_39 or k141_203_3 or k141_69_34 or (k141_124_37 and k141_124_39) or (k141_124_37 and k141_69_34) or (k141_124_38 and k141_124_39) or (k141_124_38 and k141_69_34) or (k141_124_39 and k141_124_41) or (k141_124_39 and k141_69_34) or (k141_124_41 and k141_69_34) or (k141_124_37 and k141_124_38 and k141_124_39 and k141_124_41) or (k141_124_37 and k141_124_38 and k141_124_39 and k141_124_41 and k141_203_3).
- Acyl carrier protein + Malonyl CoA ⇌ CoA + Malonyl-[acyl-carrier protein] in the cytosol. Malonyl-CoA-ACP transacylase (EC 2.3.1.-, 2.3.1.0, 2.3.1.39, 2.3.1.85, 2.3.1.86), encoded by k141_124_44 or k141_163_33 or k141_97_11 or (k141_124_44 and k141_242_40) or (k141_163_33 and k141_242_40).
- Acetyl-CoA + Propanoyl-CoA ⇌ 3-Ocopentanoyl-CoA + CoA in the cytosol. Acetyl-CoA C-acyltransferase (3-oxovaleryl-CoA), encoded by k141_97_1.
- 3-Ocopentanoyl-CoA + H+ + NADH ⇌ 3-Hydroxypentoyl-CoA + NAD+ in the cytosol. 3-hydroxyacyl-CoA dehydrogenase (3-hydroxyacyl-CoA dehydrogenase (3-oxovaleryl-CoA)), no gene assigned.
- 3-Hydroxypentoyl-CoA ⇌ H2O + Pent-2-enoyl-CoA in the cytosol. 3-hydroxyacyl-CoA dehydratase (3-hydroxypentanoyl-CoA), no gene assigned.
- Tetradecenoyl-CoA (n-C14:1CoA) ⇌ Trans-Tetradec-2-enoyl-CoA in the cytosol. 3-cis-2-trans-enoyl-CoA isomerase (EC 5.3.3.8), no gene assigned.

Subsystem: Membrane Lipid Metabolism